One subsystem of complete metabolite info (LewisLabUCSD/celegans_reconciliation), a genome-scale metabolic model of an organism or community that the file does not name: 15 reactions and 2 genes.

reaction | equation | compartment | EC | gene rule | PMID
RXN909_256_n | DGTP C10H12N5O13P3 + CMP C9H12N3O8P <-> DGDP C10H12N5O10P2 + CDP C9H12N3O11P2 | mitochondrion | 2.7.4.14 | C29F7.3 | -
RXN909_254_n | DATP C10H12N5O12P3 [mitochondrion] + CMP C9H12N3O8P [mitochondrion] <-> guln [cytosol] + DADP C10H12N5O9P2 [mitochondrion] + CDP C9H12N3O11P2 [mitochondrion] | several | 2.7.4.14 | C29F7.3 | -
RXN909_251_n | Reduced glutathione [mitochondrion] + CMP C9H12N3O8P [mitochondrion] <-> guln [cytosol] + GDP C10H12N5O11P2 [mitochondrion] + CDP C9H12N3O11P2 [mitochondrion] | several | 2.7.4.14 | C29F7.3 | -
RXN909_255_n | DCTP C9H12N3O13P3 + CMP C9H12N3O8P <-> DCDP C9H12N3O10P2 + CDP C9H12N3O11P2 | mitochondrion | 2.7.4.14 | C29F7.3 | -
RXN909_253_n | Uridine [extracellular space] + CMP C9H12N3O8P [mitochondrion] <-> UDP-N-acetyl-D-glucosamine [nucleus] + CDP C9H12N3O11P2 [mitochondrion] | several | 2.7.4.14 | C29F7.3 | -
RXN909_252_n | CTP C9H12N3O14P3 + CMP C9H12N3O8P <-> 2 CDP C9H12N3O11P2 | mitochondrion | 2.7.4.14 | C29F7.3 | -
Uridine kinase | L-Allo-threonine [cytosol] + Urocanate C6H5N2O2 [cytosol] -> 2 Guanine [mitochondrion] + Adenosylcobalamin [nucleus] + UDP-D-glucuronate [cytosol] | several | 2.7.1.48 | - | -
RXN909_254_c | DAMP C10H12N5O6P [nucleus] + clpn_BAC [extracellular space] <-> Guanine [mitochondrion] + Deoxyadenosine [extracellular space] + Carbamoyl phosphate [nucleus] | several | 2.7.4.14 | (C29F7.3) or (F40F8.1) | -
RXN909_256_c | Deoxyguanosine [nucleus] + clpn_BAC [extracellular space] <-> deg9 [extracellular space] + Carbamoyl phosphate [nucleus] | several | 2.7.4.14 | (C29F7.3) or (F40F8.1) | -
RXN909_251_c | Oxidized glutathione [nucleus] + clpn_BAC [extracellular space] <-> Guanine [mitochondrion] + gcynala [cytosol] + Carbamoyl phosphate [nucleus] | several | 2.7.4.14 | (C29F7.3) or (F40F8.1) | -
RXN909_255_c | DCMP C9H12N3O7P [nucleus] + clpn_BAC [extracellular space] <-> N6-(1,2-Dicarboxyethyl)-AMP [nucleus] + Carbamoyl phosphate [nucleus] | several | 2.7.4.14 | (C29F7.3) or (F40F8.1) | -
RXN909_253_c | Urea [cytosol] + clpn_BAC [extracellular space] <-> UDP-N-acetyl-D-glucosamine [cytosol] + Carbamoyl phosphate [nucleus] | several | 2.7.4.14 | (C29F7.3) or (F40F8.1) | -
RXN909_252_c | ctacp [extracellular space] + clpn_BAC [extracellular space] <-> 2 Carbamoyl phosphate [nucleus] | several | 2.7.4.14 | (C29F7.3) or (F40F8.1) | -
ATP:cytidine 5'-phosphotransferase | L-Allo-threonine [cytosol] + cytc_red [extracellular space] -> 2 Guanine [mitochondrion] + Adenosylcobalamin [nucleus] + clpn_BAC [extracellular space] | several | 2.7.1.- | - | -
Uridine nucleosidase | h_i [cytosol] + Urocanate C6H5N2O2 [cytosol] <-> UDP-D-xylose [extracellular space] + retinolPBP [cytosol] | several | 3.2.2.3 | - | -

Subsystem: purine and pyrimidine metabolism